De Novo Triacylglycerol Biosynthesis TG(18:2(9Z,12Z)/18:2(9Z,12Z)/24:1(15Z)) (SMP0090671, PW091691)

Organism: Rattus norvegicus
Category: Metabolic

Summary
A triglyceride (TG, triacylglycerol, TAG, or triacylglyceride) is an ester derived from glycerol and three fatty acids. Triglycerides are the main constituents of body fat in humans and other animals, as well as vegetable fat. They are also present in the blood to enable the bidirectional transference of adipose fat and blood glucose from the liver, and are a major component of human skin oils (Wikipedia). De novo biosynthesis of triglycerides is also known as the phosphatidic acid pathway, and it is mainly associated with the liver and adipose tissue. All membrane-localized enzymes are coloured dark green in the image. First, dihydroxyacetone phosphate (or glycerone phosphate) from glycolysis is used by the cytosolic enzyme glycerol-3-phosphate dehydrogenase [NAD(+)] to synthesize sn-glycerol 3-phosphate. Second, the mitochondrial outer membrane enzyme glycerol-3-phosphate acyltransferase esterifies an acyl-group to the sn-1 position of sn-glycerol 3-phosphate to form 1-acyl-sn-glycerol 3-phosphate (lysophosphatidic acid or LPA). The next three steps are localized to the endoplasmic reticulum membrane. The enzyme 1-acyl-sn-glycerol-3-phosphate acyltransferase converts LPA into phosphatidic acid (1,2-diacyl-sn-glycerol 3-phosphate) by esterifying an acyl-group to the sn-2 position of the glycerol backbone. Next, magnesium-dependent phosphatidate phosphatase catalyzes the conversion of phosphatidic acid into diacylglycerol. Last, the enzyme diacylglycerol O-acyltransferase synthesizes triacylglycerol from diacylglycerol and a fatty acyl-CoA.

Reactions and transport
1. NADH + Dihydroxyacetone phosphate + Hydrogen Ion => NAD + Glycerol 3-phosphate; enzyme: Glycerol-3-phosphate dehydrogenase [NAD(+)], cytoplasmic (Gpd1l)
2. Linoleoyl-CoA + Glycerol 3-phosphate => Coenzyme A + LPA(18:2(9Z,12Z)/0:0); enzyme: Glycerol-3-phosphate acyltransferase 2, mitochondrial (Gpat2)
3. Transport: LPA(18:2(9Z,12Z)/0:0) [Mitochondrial Outer Membrane] => LPA(18:2(9Z,12Z)/0:0) [Endoplasmic Reticulum Membrane]
4. Linoleoyl-CoA + LPA(18:2(9Z,12Z)/0:0) => Coenzyme A + PA(18:2(9Z,12Z)/18:2(9Z,12Z)); enzyme: 1-acylglycerol-3-phosphate O-acyltransferase 1
5. Water + PA(18:2(9Z,12Z)/18:2(9Z,12Z)) => DG(18:2(9Z,12Z)/18:2(9Z,12Z)/0:0) + Phosphate; enzyme: Lipin 2
6. DG(18:2(9Z,12Z)/18:2(9Z,12Z)/0:0) + Nervonoyl-CoA => Coenzyme A + TG(18:2(9Z,12Z)/18:2(9Z,12Z)/24:1(15Z)); enzyme: Diacylglycerol O-acyltransferase (Dgat1)

Linked pathways
Glycolysis via Dihydroxyacetone phosphate

Proteins
Glycerol-3-phosphate dehydrogenase [NAD(+)] (Gpd1l, D3ZAP9); Glycerol-3-phosphate acyltransferase 2, mitochondrial (Gpat2, D3ZI76); 1-acylglycerol-3-phosphate O-acyltransferase 1; Lipin 2; Diacylglycerol O-acyltransferase 1 (Dgat1, Q9ERM3)

Metabolites
Coenzyme A; DG(18:2(9Z,12Z)/18:2(9Z,12Z)/0:0); Dihydroxyacetone phosphate; Glycerol 3-phosphate; Hydrogen Ion; LPA(18:2(9Z,12Z)/0:0); Linoleoyl-CoA; NAD; NADH; Nervonoyl-CoA; PA(18:2(9Z,12Z)/18:2(9Z,12Z)); Phosphate; TG(18:2(9Z,12Z)/18:2(9Z,12Z)/24:1(15Z)); Water